One subsystem of 585502.3 (emmamglass/ProbioticsAndWomensHealth), a genome-scale metabolic model of Hallella bergensis DSM 17361: 13 reactions and 27 genes.
The model file names no subsystems; reactions are grouped by the subsystem or pathway that their identifiers have in BiGG, VMH, KEGG or MetaCyc, so a group may be only a fragment of its pathway.
Gene identifiers with a prefix, such as deo:CAY53_10930, appear to be sequence matches in KEGG and can belong to other species.

- UDPglucuronate ⇌ UDPgalacturonate in the cytosol. UDP glucuronic epimerase (EC 5.1.3.6), encoded by deo:CAY53_10930 or bhl:Bache_0967.
- D-Glucoside + H2O ⇌ D-Glucose + ROH in the cytosol. D-Glucoside glucohydrolase (EC 3.2.1.21), encoded by dys:G7050_11220 or ppn:Palpr_2557 or salh:HMF8227_00894 or pru:PRU_2786 or bcel:BcellWH2_02908 or bun:Bun01g_10240 or pru:PRU_1956 or bun:Bun01g_10200 or lpk:LACPI_0678.
- H2O + TRHL ⇌ 2 D-Glucose in the cytosol. Alpha,Alpha-Trehalase (Vacuolar) (EC 3.2.1.28), encoded by msv:Mesil_0668.
- CELB + H2O ⇌ 2 beta-D-Glucose in the cytosol. Cellobiose Glucohydrolase (EC 3.2.1.21), encoded by dys:G7050_11220 or ppn:Palpr_2557 or salh:HMF8227_00894 or pru:PRU_2786 or bcel:BcellWH2_02908 or bun:Bun01g_10240 or pru:PRU_1956 or bun:Bun01g_10200 or lpk:LACPI_0678.
- Glucose-1-phosphate + Amylose ⇌ Starch + Phosphate in the cytosol. 1,4-alpha-D-Glucan:orthophosphate alpha-D-glucosyltransferase (EC 2.4.1.1), encoded by pdt:Prede_0391 or pdt:Prede_1113 or pdt:Prede_1111 or dys:G7050_14985.
- Maltose + H2O ⇌ 2 ALPHA-D-GLUCOSE in the cytosol. maltose glucohydrolase (EC 3.2.1.20), encoded by ruf:TH63_00410 or hyj:FHG12_16660 or pru:PRU_0270 or gsr:GS3922_12440.
- H2O + Sucrose ⇌ FRUCTOSE + ALPHA-D-GLUCOSE in the cytosol. R06088 (EC 3.2.1.20, 3.2.1.26, 3.2.1.48), encoded by ruf:TH63_00410 or hyj:FHG12_16660 or pru:PRU_0270 or gsr:GS3922_12440.
- ATP + FRUCTOSE ⇌ ADP + H+ + 6-O-phosphonato-beta-D-fructofuranose in the cytosol. Hexokinase (EC 2.7.1.1, 2.7.1.4), encoded by pdt:Prede_1504 or pit:PIN17_A0136.
- Maltose + Protein N-pros-phosphohistidine ⇌ maltose-6-phosphate + Protein histidine in the cytosol. Protein-N(pai)-phosphohistidine:sugar N(pai)-phosphotransferase (EC 2.7.1.69), encoded by rpy:Y013_08670.
- TRHL + Protein N-pros-phosphohistidine ⇌ Trehalose 6-phosphate + Protein histidine in the cytosol. rxn11965 (EC 2.7.1.69), encoded by rpy:Y013_08670.
- Trehalose 6-phosphate + H2O ⇌ TRHL + Phosphate in the cytosol. R06228 (EC 3.1.3.12), encoded by mche:BB28_02750 or pdi:BDI_3927.
- UDP-glucose + 6-O-phosphonato-alpha-D-glucopyranose ⇌ UDP + Trehalose 6-phosphate in the cytosol. Udpglucose:D-Glucose-6-Phosphate 1-Alpha-D-Glucosyltransferase, Nucleus (EC 2.4.1.15), encoded by pdi:BDI_3927.
- beta-D-Glucose 1-phosphate ⇌ beta-D-Glucose 6-phosphate in the cytosol. beta-D-Glucose 1-phosphate 1,6-phosphomutase (EC 5.4.2.6), encoded by pdt:Prede_1514 or pdt:Prede_0647.

Genes: deo:CAY53_10930, bhl:Bache_0967, mche:BB28_02750, pdi:BDI_3927, dys:G7050_11220, ppn:Palpr_2557, salh:HMF8227_00894, pru:PRU_2786, bcel:BcellWH2_02908, bun:Bun01g_10240, pru:PRU_1956, bun:Bun01g_10200, lpk:LACPI_0678, pdt:Prede_0391, pdt:Prede_1113, pdt:Prede_1111, dys:G7050_14985, ruf:TH63_00410, hyj:FHG12_16660, pru:PRU_0270, gsr:GS3922_12440, msv:Mesil_0668, rpy:Y013_08670, pdt:Prede_1504, pit:PIN17_A0136, pdt:Prede_1514, pdt:Prede_0647

Subsystem: Starch and sucrose metabolism